1502.338 (emmamglass/PATHGENN): Glutathione metabolism
Organism: Clostridium perfringens
7 reactions and 10 genes.
The model file names no subsystems; reactions are grouped by the subsystem or pathway that their identifiers have in BiGG, VMH, KEGG or MetaCyc, so a group may be only a fragment of its pathway.
Identifiers like cpe:CPE2148 are KEGG genes, often of other species, which seem to stand in for this genome's matching genes.

reaction | equation | compartment | EC | gene rule | PMID
rxn31689_c: Cytosol Aminopeptidase | R-S-Cysteinylglycine + H2O <-> R-S-Alanine + Glycine | cytosol | 3.4.11.1, 3.4.11.2, 3.4.11.23 | cpe:CPE2148 or cpf:CPF_2824 or nur:ATY38_14835 or cpf:CPF_2512 | -
rxn32991_c: L-cysteinylglycine dipeptidase | Cys-Gly + H2O <-> Glycine + L-Cysteine | cytosol | 3.4.11.1, 3.4.11.2, 3.4.11.23 | cpe:CPE2148 or cpf:CPF_2824 or nur:ATY38_14835 or cpf:CPF_2512 | -
rxn27893_c: Gamma-Glutamylcysteine Synthetase | ATP + L-Glutamate + L-Cysteine -> gamma-Glutamylcysteine + ADP + Phosphate + H+ | cytosol | 6.3.2.2 | cpf:CPF_1825 or roc:HF520_08350 | -
rxn01981_c: (5-L-Glutamyl)-L-amino-acid 5-glutamyltransferase (cyclizing) | gamma-Glutamylcysteine -> 5-Oxoproline + L-Cysteine | cytosol | 2.3.2.4 | det:DET1452 | -
rxn06472_c: (5-L-Glutamyl)-L-amino-acid 5-glutamyltransferase (cyclizing) | (5-L-Glutamyl)-L-amino acid <-> L-Amino acid + 5-Oxoproline | cytosol | 2.3.2.4 | det:DET1452 | -
rxn33349_c: GLUTATHIONE PEROXIDASE 6 | H2O2 + 2 GSH -> 2 H2O + Oxidized glutathione | cytosol | 1.11.1.9 | cpe:CPE0911 or cpe:CPE0954 | -
rxn12049_c: S-adenosylmethioninamine:cadaverine 3-aminopropyltransferase | Cadaverine + S-Adenosylmethioninamine <-> Aminopropylcadaverine + H+ + 5-Methylthioadenosine | cytosol | 2.5.1.16 | cpe:CPE0550 | -